Pathway: Nicotinate and nicotinamide metabolism - Pseudomonas sp. KU43P
KEGG pathway pskp00760
Organism: Pseudomonas sp. KU43P (Prokaryotes > Bacteria > other Gammaproteobacteria > Pseudomonas)
Genes are placed on KEGG's reference pathway by orthology. The organism may not use every step.
Only part of this genome's gene assignments is listed here.
Class: Metabolism > Metabolism of cofactors and vitamins

NAD biosynthesis, aspartate => quinolinate => NAD (module M00115, partly present)
1) L-Aspartate => Iminoaspartate. L-Aspartate + Oxygen <=> Iminoaspartate + Hydrogen peroxide (R00481, EC 1.4.3.16). Catalysed by L-aspartate oxidase: nadB (KU43P_42750). Alternatively: L-Aspartate + NAD+ <=> Iminoaspartate + NADH + H+ (R07410, EC 1.4.1.21). Catalysed by aspartate dehydrogenase: nadX (KU43P_13890). Alternatively: L-Aspartate + NADP+ <=> Iminoaspartate + NADPH + H+ (R07407, EC 1.4.1.21). Catalysed by aspartate dehydrogenase: nadX.
2) Iminoaspartate => Quinolinate. Quinolinate + 2 H2O + Orthophosphate <=> Iminoaspartate + Glycerone phosphate (R04292, EC 2.5.1.72). Catalysed by quinolinate synthase: nadA (KU43P_13070).
3) Quinolinate => Nicotinate D-ribonucleotide. Reaction R03348.
4) Nicotinate D-ribonucleotide <=> Deamino-NAD+. ATP + Nicotinate D-ribonucleotide <=> Diphosphate + Deamino-NAD+ (R03005, EC 2.7.7.18). Catalysed by nicotinate-nucleotide adenylyltransferase: nadD (KU43P_47270).
5) Deamino-NAD+ => NAD+. ATP + Deamino-NAD+ + Ammonia <=> AMP + Diphosphate + NAD+ (R00189, EC 6.3.1.5). Catalysed by NAD+ synthase: nadE (KU43P_05480).

Further reactions
  Succinate semialdehyde => Succinate. Succinate semialdehyde + NAD+ + H2O <=> Succinate + NADH + H+ (R00713, EC 1.2.1.16). Catalysed by succinate-semialdehyde dehydrogenase / glutarate-semialdehyde dehydrogenase: gabD (KU43P_50720).
  Succinate semialdehyde => Succinate. Succinate semialdehyde + NADP+ + H2O <=> Succinate + NADPH + H+ (R00714, EC 1.2.1.16, 1.2.1.79). Catalysed by succinate-semialdehyde dehydrogenase / glutarate-semialdehyde dehydrogenase: gabD.
  Nicotinate D-ribonucleotide <=> Nicotinate. Nicotinate D-ribonucleotide + Diphosphate + ADP + Orthophosphate <=> Nicotinate + 5-Phospho-alpha-D-ribose 1-diphosphate + ATP + H2O + H+ (R01724, EC 6.3.4.21). Catalysed by nicotinate phosphoribosyltransferase: pncB (KU43P_05490).
  Nicotinate D-ribonucleotide => Nicotinate D-ribonucleoside. Nicotinate D-ribonucleotide + H2O <=> Nicotinate D-ribonucleoside + Orthophosphate (R03346, EC 3.1.3.5). Catalysed by 5'/3'-nucleotidase: surE (KU43P_11820).
  Deamino-NAD+ => Nicotinate D-ribonucleotide. Deamino-NAD+ + H2O <=> AMP + Nicotinate D-ribonucleotide (R03004, EC 3.6.1.22). Catalysed by NAD+ diphosphatase: nudC (KU43P_35160).
  NAD+ => Nicotinamide D-ribonucleotide. NAD+ + H2O <=> AMP + Nicotinamide D-ribonucleotide (R00103, EC 3.6.1.22). Catalysed by NAD+ diphosphatase: nudC.
  Nicotinamide D-ribonucleotide <=> NAD+. ATP + Nicotinamide D-ribonucleotide <=> Diphosphate + NAD+ (R00137, EC 2.7.7.18). Catalysed by nicotinate-nucleotide adenylyltransferase: nadD.
  NAD+ => NADP+. ATP + NAD+ <=> ADP + NADP+ (R00104, EC 2.7.1.23). Catalysed by NAD+ kinase: nadK (KU43P_38030).
  NAD+ <=> NADP+. NADPH + NAD+ <=> NADP+ + NADH (R00112, EC 1.6.1.1). Catalysed by NAD(P) transhydrogenase: sthA (KU43P_37000).
  NAD+ <=> NADP+. NADPH + NAD+ + H+ <=> NADP+ + NADH + H+ (R13176, EC 7.1.1.1). Catalysed by proton-translocating NAD(P)+ transhydrogenase subunit beta: pntB (KU43P_01140).
  Nicotinamide D-ribonucleotide => Nicotinamide-beta-riboside. Nicotinamide D-ribonucleotide + H2O <=> Nicotinamide-beta-riboside + Orthophosphate (R02323, EC 3.1.3.5). Catalysed by 5'/3'-nucleotidase: surE.
